One subsystem of 469616.30 (emmamglass/Bacterial_Pathogens_GENRE_Database), a genome-scale metabolic model of Fusobacterium mortiferum ATCC 9817: 19 reactions and 22 genes.
The model file names no subsystems; reactions are grouped by the subsystem or pathway that their identifiers have in BiGG, VMH, KEGG or MetaCyc, so a group may be only a fragment of its pathway.
The model names genes by KEGG entries, such as fmo:C4N19_02400. These are probably homologs, not this organism's own genes.

1. D-Glycero-Alpha-D-Manno-Heptose 1,7-Bisphosphate 7-Phosphohydrolase, EC 3.1.3.83
   (5R)-5-[(1R)-1-hydroxy-2-(phosphonatooxy)ethyl]-1-O-phosphonato-alpha-D-lyxopyranose + H2O ⇌ 1-O-phosphonato-D-glycero-alpha-D-manno-heptopyranose + Phosphate  (cytosol)
   Genes: fmo:C4N19_02400

2. Udp-2,3-Bis(3-Hydroxytetradecanoyl)Glucosamine:2,3-Bis-(3-Hydroxytetradecanoyl)-Alpha-D-Glucosaminyl-1-Phosphate 2,3-Bis(3-Hydroxytetradecanoyl)-Glucosaminyltransferase, EC 2.4.1.182
   UDP-2,3-bis(3-hydroxytetradecanoyl)glucosamine + Lipid X ⇌ Lipid A disaccharide + UDP  (cytosol)
   Genes: bacc:BRDCF_p905 or fmo:C4N19_12495 or hmc:HYPMC_2860

3. Lipid-A 4'-Kinase, EC 2.7.1.130
   ATP + Lipid A disaccharide ⇌ Lipid IV(A) + ADP + H+  (cytosol)
   Genes: fmo:C4N19_11785 or paeu:BN889_03330

4. Cmp-3-Deoxy-D-Manno-Oct-2-Ulosonate:Lipid Iva 3-Deoxy-D-Manno-Oct-2-Ulosonate Transferase, EC 2.4.99.12
   CMP-KDO + Lipid IV(A) ⇌ KDO-lipid IV(A) + CMP + H+  (cytosol)
   Genes: hhl:Halha_2401 or goy:GLS_c20980 or aar:Acear_2170 or hor:Hore_18890

5. Cmp-3-Deoxy-D-Manno-Oct-2-Ulosonate:(Kdo)-Lipid Iva 3-Deoxy-D-Manno-Oct-2-Ulosonate Transferase, EC 2.4.99.13
   CMP-KDO + KDO-lipid IV(A) ⇌ kdo2-lipid iva + CMP + H+  (cytosol)
   Genes: hhl:Halha_2401 or goy:GLS_c20980 or aar:Acear_2170 or hor:Hore_18890

6. LAUROYLACYLTRAN-RXN, EC 2.3.1.-, 2.3.1.241
   kdo2-lipid iva + Dodecanoyl-ACP ⇌ Lauroyl-KDO2-lipid IV(A) + ACP  (cytosol)
   Genes: fmo:C4N19_06805

7. Endotoxin Synthesis (myristoyl transferase), EC 2.3.1.-
   kdo2-lipid a + ACP ⇌ Lauroyl-KDO2-lipid IV(A) + Myristoyl-ACP  (cytosol)
   Genes: btrh:F543_17070

8. (3R)-3-Hydroxymyristoyl-[Acyl-Carrier Protein]:Udp-3-O-[(3R)-3-Hydroxymyristoyl]-Alpha-D-Glucosamine N-Acetyltransferase, EC 2.3.1.191
   UDP-2,3-bis(3-hydroxytetradecanoyl)glucosamine + ACP ⇌ UDP-3-O-(beta-hydroxymyristoyl)-D-glucosamine + HMA  (cytosol)
   Genes: fmo:C4N19_08105

9. LpxC deacetylase, EC 3.5.1.108
   H2O + UDP-3-O-(beta-hydroxymyristoyl)-N-acetylglucosamine ⇌ Acetate + UDP-3-O-(beta-hydroxymyristoyl)-D-glucosamine  (cytosol)
   Genes: fmo:C4N19_12515

10. (R)-3-Hydroxytetradecanoly-[Acyl-Carrier-Protein]:Udp-N-Acetyl-Glucosamine 3-O-(3-Hydroxytetradecanoyl)Transferase, EC 2.3.1.129
   UDP-N-acetylglucosamine + H+ + HMA ⇌ UDP-3-O-(beta-hydroxymyristoyl)-N-acetylglucosamine + ACP  (cytosol)
   Genes: fmo:C4N19_12505

11. 2-Dehydro-3-deoxy-D-octonate-8-phosphate, EC 2.5.1.55, 4.1.2.16
   H2O + Phosphoenolpyruvate + D-Arabinose5-phosphate → 3-Deoxy-D-manno-octulosonate8-phosphate + Phosphate  (cytosol)
   Genes: fmo:C4N19_00955

12. 3-Deoxy-Manno-Octulosonate-8-Phosphatase, EC 3.1.3.45
   H2O + 3-Deoxy-D-manno-octulosonate8-phosphate → Phosphate + KDO  (cytosol)
   Genes: fmo:C4N19_07570

13. CTP:3-deoxy-D-manno-octulosonate cytidylyltransferase, EC 2.7.7.38
   KDO + CTP → CMP-KDO + PPi + H+  (cytosol)
   Genes: fmo:C4N19_12845

14. sedoheptulose 7-phosphate isomerase, EC 5.3.1.28
   Sedoheptulose7-phosphate ⇌ D-Glycero-D-manno-heptose7-phosphate  (cytosol)
   Genes: fmo:C4N19_13095

15. D-glycero-D-manno-heptose 7-phosphate kinase, EC 2.7.1.167
   D-Glycero-D-manno-heptose7-phosphate + ATP ⇌ ADP + H+ + D-Glycero-D-manno-heptose1-7-bisphosphate  (cytosol)
   Genes: fmo:C4N19_03980

16. D-Glycero-Beta-D-Manno-Heptose 1,7-Bisphosphate 7-Phosphohydrolase, EC 3.1.3.82
   D-Glycero-D-manno-heptose1-7-bisphosphate + H2O ⇌ D-Glycero-D-manno-heptose1-phosphate + Phosphate  (cytosol)
   Genes: fmo:C4N19_02400

17. D-glycero-D-manno-hepose 1-phosphate adenyltransferase, EC 2.7.7.70
   ATP + D-Glycero-D-manno-heptose1-phosphate → ADP-D-glycero-D-manno-heptose + PPi  (cytosol)
   Genes: fmo:C4N19_00600 or fmo:C4N19_03980

18. ADP-D-glycero-D-manno-heptose 6-epimerase, EC 5.1.3.20
   ADP-D-glycero-D-manno-heptose ⇌ ADP-L-glycero-D-manno-heptose  (cytosol)
   Genes: fmo:C4N19_06355

19. D-glycero-alpha-D-manno-heptose 7-phosphate aldose-ketose-isomerase, EC 5.3.1.28
   Sedoheptulose7-phosphate ⇌ (5R)-5-[(1R)-1-hydroxy-2-(phosphonatooxy)ethyl]-alpha-D-lyxopyranose  (cytosol)
   Genes: fmo:C4N19_13095

Genes: fmo:C4N19_02400, bacc:BRDCF_p905, fmo:C4N19_12495, hmc:HYPMC_2860, fmo:C4N19_08105, fmo:C4N19_11785, paeu:BN889_03330, hhl:Halha_2401, goy:GLS_c20980, aar:Acear_2170, hor:Hore_18890, btrh:F543_17070, fmo:C4N19_12505, fmo:C4N19_00600, fmo:C4N19_03980, fmo:C4N19_12845, fmo:C4N19_06805, fmo:C4N19_06355, fmo:C4N19_12515, fmo:C4N19_00955, fmo:C4N19_07570, fmo:C4N19_13095

Subsystem: Lipopolysaccharide biosynthesis